# Triacylglycerol Degradation TG(20:1(13Z)/20:1(11Z)/20:1(13Z)) (SMP0013867, PW014731)

Organism: Arabidopsis thaliana
Category: Metabolite Pathway / Metabolic

## Summary
In higher plants, the primary seed storage reserve is triacylglycerol rather than carbohydrates. Thus, triacylglycerol degradation is an important pathway from which plants obtain energy for growth. First, triacylglycerol lipase, an enzyme localized to the oil body (storage vacuole) membrane, catalyzes the conversion of a triglyceride into a 1,2-diglyceride. Second, the predicted enzyme diglyceride lipase (coloured orange in the image) is theorized to catalyze the conversion of a 1,2-diglyceride iinto a 2-acylglycerol. Third, a 2-acylglycerol is spontaneously converted into a 1-monoglyceride. Fourth, acylhydrolase catalyzes the conversion of a 1-monoglyceride into glycerol. Fifth, glycerol kinase catalyzes the conversion of glycerol into glycerol 3-phosphate. Sixth, glycerol-3-phosphate dehydrogenase (coloured dark green in the image), localized to the mitochondrial inner membrane, catalyzes the conversion of glycerol 3-phosphate into glycerone phosphate.

## Proteins
glycerol kinase (NHO1, Q9M8L4); acylhydrolase (DSEL, O49523); glycerol 3-phosphate transporter (?, Z0Z000); glycerol-3-phosphate dehydrogenase (SDP6, Q9SS48); diglyceride lipase (?, Z0Z000); triacylglycerol lipase (SDP1, Q9LZA6)

## Metabolites
11Z-Eicosenoic acid; Adenosine diphosphate; Adenosine triphosphate; DG(20:1(13Z)/20:1(11Z)/0:0); Glycerol; Glycerol 3-phosphate; Glycerone phosphate; Hydrogen Ion; MG(0:0/20:1(11Z)/0:0); MG(20:1(11Z)/0:0/0:0); Paullinic acid; TG(20:1(13Z)/20:1(11Z)/20:1(13Z)); Water; an electron-transfer quinone; electron-transfer quinol

## Steps
1. Water + TG(20:1(13Z)/20:1(11Z)/20:1(13Z)) => DG(20:1(13Z)/20:1(11Z)/0:0) + Hydrogen Ion + Paullinic acid; enzyme: triacylglycerol lipase (SDP1); EC 3.1.1.3
2. Water + DG(20:1(13Z)/20:1(11Z)/0:0) => Hydrogen Ion + Paullinic acid + MG(0:0/20:1(11Z)/0:0); enzyme: diglyceride lipase (?); EC 3.1.1.34/3.1.1.79
3. MG(0:0/20:1(11Z)/0:0) => MG(20:1(11Z)/0:0/0:0); spontaneous
4. Water + MG(20:1(11Z)/0:0/0:0) => Glycerol + Hydrogen Ion + 11Z-Eicosenoic acid; enzyme: acylhydrolase (DSEL); EC 3.1.1.23
5. Glycerol + Adenosine triphosphate <=> Adenosine diphosphate + Hydrogen Ion + Glycerol 3-phosphate; enzyme: glycerol kinase (NHO1); EC 2.7.1.30
6. Transport: Glycerol 3-phosphate [Cytosol] => Glycerol 3-phosphate [Mitochondrial Inner Membrane]; transporter: glycerol 3-phosphate transporter (?)
7. Glycerol 3-phosphate + an electron-transfer quinone => Glycerone phosphate + electron-transfer quinol; enzyme: glycerol-3-phosphate dehydrogenase (SDP6); EC 1.1.5.3

## Linked pathways
diacylglycerol and triacylglycerol biosynthesis via TG(20:1(13Z)/20:1(11Z)/20:1(13Z))

## References
PMID 22303259, PMID 21477884, PMID 14756771, PMID 12586344, PMID 11130712, PMID 27862469, PMID 11130713